# Valine, leucine and isoleucine degradation - Wolbachia endosymbiont of Delia radicum
KEGG pathway wej00280
Organism: Wolbachia endosymbiont of Delia radicum (Prokaryotes > Bacteria > Alphaproteobacteria > Wolbachia)
The steps and any description are KEGG's general ones. This genome's genes are matched to them by orthology.
Class: Metabolism > Amino acid metabolism

## Reactions
Enzyme N6-(dihydrolipoyl)lysine => Enzyme N6-(lipoyl)lysine. Enzyme N6-(dihydrolipoyl)lysine + NAD+ <=> Enzyme N6-(lipoyl)lysine + NADH + H+ (R07618, EC 1.8.1.4). Catalysed by dihydrolipoyl dehydrogenase: lpdA (L2227_01175), lpdA (L2227_07560).
Propanoyl-CoA => (S)-Methylmalonyl-CoA. ATP + Propanoyl-CoA + HCO3- <=> ADP + Orthophosphate + (S)-Methylmalonyl-CoA (R01859, EC 6.4.1.3). Catalysed by propionyl-CoA carboxylase alpha subunit: L2227_00950; propionyl-CoA carboxylase beta subunit: L2227_06235.
